A KEGG organism pathway
Organism: Aromatoleum petrolei (Prokaryotes > Bacteria > Betaproteobacteria > Aromatoleum) (part 3 of 3)
Genes are placed on KEGG's reference pathway by orthology. The organism may not use every step.

## Further reactions
* 3-Hydroxypimeloyl-CoA <=> 3-Oxopimeloyl-CoA. 3-Hydroxypimeloyl-CoA + NAD+ <=> 3-Oxopimeloyl-CoA + NADH + H+ (R05305, EC 1.1.1.35). Catalysed by 3-hydroxyacyl-CoA dehydrogenase / enoyl-CoA hydratase / 3-hydroxybutyryl-CoA epimerase: badK1, fadB; 3-hydroxyacyl-CoA dehydrogenase: ToN1_02320, ToN1_02620, ToN1_21720.
* 3-Oxopimeloyl-CoA <=> Glutaryl-CoA. 3-Oxopimeloyl-CoA + CoA <=> Glutaryl-CoA + Acetyl-CoA (R05586, EC 2.3.1.16). Catalysed by acetyl-CoA acyltransferase: ToN1_02610, ToN1_03670, ToN1_06090, ToN1_21710, ToN1_50340.
* Xanthine <=> Urate. Xanthine + NAD+ + H2O <=> Urate + NADH + H+ (R02103, EC 1.17.1.4). Catalysed by xanthine dehydrogenase small subunit: xdhA (ToN1_12650); xanthine dehydrogenase large subunit: xdhB (ToN1_12640).
* 5-Hydroxyisourate <=> 5-Hydroxy-2-oxo-4-ureido-2,5-dihydro-1H-imidazole-5-carboxylate. 5-Hydroxyisourate + H2O <=> 5-Hydroxy-2-oxo-4-ureido-2,5-dihydro-1H-imidazole-5-carboxylate (R06601, EC 3.5.2.17). Catalysed by 5-hydroxyisourate hydrolase: uraH (ToN1_12700).
* (S)-Allantoin <=> Allantoate. (S)-Allantoin + H2O <=> Allantoate (R02425, EC 3.5.2.5). Catalysed by allantoinase: ToN1_12510.
* Allantoate <=> (S)-Ureidoglycolate + Urea. Allantoate + H2O <=> (S)-Ureidoglycolate + Urea (R02422, EC 3.5.3.4). Catalysed by allantoicase: alc1 (ToN1_12580), alc2 (ToN1_12780).
* (S)-Allantoin <=> (R)(-)-Allantoin (R03925, EC 5.1.99.3). Catalysed by allantoin racemase: ToN1_12550, ToN1_43260.
* Acrylic acid <=> Acrylamide. Acrylic acid + Ammonia <=> Acrylamide + H2O (R05551, EC 3.5.1.4). Catalysed by amidase: ToN1_50590.
* Sulfate <=> Adenylyl sulfate. ADP + Sulfate <=> Orthophosphate + Adenylyl sulfate (R00530, EC 2.7.7.5). Catalysed by sulfate adenylyltransferase (ADP) / ATP adenylyltransferase: ToN1_38780.
* 3'-Phosphoadenylyl sulfate <=> Adenylyl sulfate. 3'-Phosphoadenylyl sulfate + H2O <=> Adenylyl sulfate + Orthophosphate (R00508, EC 3.1.3.7). Catalysed by 3'(2'), 5'-bisphosphate nucleotidase: cysQ (ToN1_15640).
* Sulfite <=> Sulfate. Sulfite + Quinone + H2O <=> Sulfate + Hydroquinone (R11487, EC 1.8.5.6). Catalysed by sulfite dehydrogenase (quinone) subunit SoeC: ToN1_00360.
* O-Succinyl-L-homoserine + Hydrogen sulfide <=> L-Homocysteine + Succinate (R01288, EC 2.5.1.48, 2.5.1.-). Catalysed by cystathionine gamma-synthase: ToN1_21120; O-succinylhomoserine sulfhydrylase: metZ (ToN1_37710).
* Hydrogen sulfide <=> Polysulfide. n Hydrogen sulfide + n Quinone <=> Polysulfide + n Hydroquinone (R10152, EC 1.8.5.4). Catalysed by sulfide:quinone oxidoreductase: ToN1_45540.
* Methanethiol <=> Dimethyl sulfide. S-Adenosyl-L-methionine + Methanethiol <=> S-Adenosyl-L-homocysteine + Dimethyl sulfide (R11546, EC 2.1.1.334). Catalysed by methanethiol S-methyltransferase: ToN1_34940.
* Anthranilate <=> Anthraniloyl-CoA. ATP + Anthranilate + CoA <=> AMP + Diphosphate + Anthraniloyl-CoA (R00982, EC 6.2.1.32). Catalysed by 2-aminobenzoate-CoA ligase: ToN1_50470.
* Anthraniloyl-CoA <=> 2-Amino-5-oxocyclohex-1-enecarbonyl-CoA. Anthraniloyl-CoA + Oxygen + 2 NADH + 2 H+ <=> 2-Amino-5-oxocyclohex-1-enecarbonyl-CoA + H2O + 2 NAD+ (R03998, EC 1.14.13.40). Catalysed by anthraniloyl-CoA monooxygenase: ToN1_50530.
* Anthraniloyl-CoA <=> 2-Amino-5-oxocyclohex-1-enecarbonyl-CoA. Anthraniloyl-CoA + Oxygen + 2 NADPH + 2 H+ <=> 2-Amino-5-oxocyclohex-1-enecarbonyl-CoA + H2O + 2 NADP+ (R03999, EC 1.14.13.40). Catalysed by anthraniloyl-CoA monooxygenase: ToN1_50530.
* Thiosulfate <=> Sulfite. Thiosulfate + Cyanide ion <=> Sulfite + Thiocyanate (R01931, EC 2.8.1.1). Catalysed by thiosulfate/3-mercaptopyruvate sulfurtransferase: ToN1_11370.
* Thiosulfate <=> Tetrathionate. Tetrathionate + 2 e- <=> 2 Thiosulfate (R10150). Catalysed by tetrathionate reductase subunit A: ttrA (ToN1_24140); tetrathionate reductase subunit B: ttrB (ToN1_24160); tetrathionate reductase subunit C: ttrC (ToN1_24150).
* D-Glucose 1-phosphate <=> UDP-glucose. UTP + D-Glucose 1-phosphate <=> Diphosphate + UDP-glucose (R00289, EC 2.7.7.9). Catalysed by UTP--glucose-1-phosphate uridylyltransferase: epsT (ToN1_09560); UTP---glucose-1-phosphate uridylyltransferase: ToN1_34860.
* UDP-glucose <=> UDP-glucuronate. UDP-glucose + H2O + 2 NAD+ <=> UDP-glucuronate + 2 NADH + 2 H+ (R00286, EC 1.1.1.22). Catalysed by UDPglucose 6-dehydrogenase: udg1 (ToN1_15210), udg2 (ToN1_34850).
* O-Phospho-L-serine <=> L-Serine. O-Phospho-L-serine + H2O <=> L-Serine + Orthophosphate (R00582, EC 3.1.3.3). Catalysed by phosphoserine phosphatase: ToN1_01050; phosphoserine / homoserine phosphotransferase: thrH (ToN1_23390).
* Ethanol <=> Acetaldehyde. Ethanol + NAD+ <=> Acetaldehyde + NADH + H+ (R00754, EC 1.1.1.1). Catalysed by S-(hydroxymethyl)glutathione dehydrogenase / alcohol dehydrogenase: ToN1_40590.
* D-Fructose 1-phosphate <=> Glycerone phosphate. D-Fructose 1-phosphate <=> Glycerone phosphate + D-Glyceraldehyde (R02568, EC 4.1.2.13). Catalysed by fructose-bisphosphate aldolase, class II: fbaA1, fbaA2.
* alpha-D-Glucose <=> beta-D-Glucose (R01602, EC 5.1.3.3). Catalysed by aldose 1-epimerase: ToN1_43460.
* beta-D-Glucose <=> D-Glucono-1,5-lactone. beta-D-Glucose + NAD+ <=> D-Glucono-1,5-lactone + NADH + H+ (R01520, EC 1.1.1.47). Catalysed by glucose 1-dehydrogenase: ToN1_05090.
* beta-D-Glucose <=> D-Glucono-1,5-lactone. beta-D-Glucose + NADP+ <=> D-Glucono-1,5-lactone + NADPH + H+ (R01521, EC 1.1.1.47). Catalysed by glucose 1-dehydrogenase: ToN1_05090.
* beta-D-Glucose <=> beta-D-Glucose 6-phosphate. ATP + beta-D-Glucose <=> ADP + beta-D-Glucose 6-phosphate (R01600, EC 2.7.1.2). Catalysed by glucokinase: glk1 (ToN1_43960), glk2 (ToN1_43980).
* alpha-D-Glucose <=> alpha-D-Glucose 6-phosphate. ATP + alpha-D-Glucose <=> ADP + alpha-D-Glucose 6-phosphate (R01786, EC 2.7.1.2). Catalysed by glucokinase: glk1, glk2.
* D-Glucose 1-phosphate <=> alpha-D-Glucose 6-phosphate (R00959, EC 5.4.2.2). Catalysed by phosphomannomutase / phosphoglucomutase: pgm (ToN1_35590).
* Butanoyl-CoA <=> Crotonoyl-CoA. Butanoyl-CoA + FAD <=> FADH2 + Crotonoyl-CoA (R01175, EC 1.3.8.1). Catalysed by butyryl-CoA dehydrogenase: ToN1_04960, ToN1_29900.
* Benzoyl phosphate <=> Benzoate. Benzoyl phosphate + H2O <=> Benzoate + Orthophosphate (R01421, EC 3.6.1.7). Catalysed by acylphosphatase: acyP (ToN1_10340).
* L-Homoserine <=> O-Phospho-L-homoserine. ATP + L-Homoserine <=> ADP + O-Phospho-L-homoserine (R01771, EC 2.7.1.39). Catalysed by phosphoserine / homoserine phosphotransferase: thrH; homoserine kinase type II: thrB (ToN1_30670).
* O-Phospho-L-homoserine <=> L-Threonine. O-Phospho-L-homoserine + H2O <=> L-Threonine + Orthophosphate (R01466, EC 4.2.3.1). Catalysed by threonine synthase: thrC (ToN1_38980).
* L-Homoserine <=> L-Aspartate 4-semialdehyde. L-Homoserine + NAD+ <=> L-Aspartate 4-semialdehyde + NADH + H+ (R01773, EC 1.1.1.3). Catalysed by homoserine dehydrogenase: hom (ToN1_38970).
* L-Homoserine <=> L-Aspartate 4-semialdehyde. L-Homoserine + NADP+ <=> L-Aspartate 4-semialdehyde + NADPH + H+ (R01775, EC 1.1.1.3). Catalysed by homoserine dehydrogenase: hom.
* L-Homoserine <=> O-Succinyl-L-homoserine. Succinyl-CoA + L-Homoserine <=> CoA + O-Succinyl-L-homoserine (R01777, EC 2.3.1.46). Catalysed by homoserine O-acetyltransferase/O-succinyltransferase: metXS (ToN1_26470).
* Androstenedione <=> Androsta-1,4-diene-3,17-dione. Androstenedione + Acceptor <=> Androsta-1,4-diene-3,17-dione + Reduced acceptor (R09884, EC 1.3.99.4). Catalysed by 3-oxosteroid 1-dehydrogenase: ToN1_32220.
* (S)-Lactaldehyde <=> (S)-Lactate. (S)-Lactaldehyde + NAD+ + H2O <=> (S)-Lactate + NADH + H+ (R01446, EC 1.2.1.22). Catalysed by lactaldehyde dehydrogenase / glycolaldehyde dehydrogenase: aldA6.
* 2,4-Diketo-3-deoxy-L-fuconate <=> (S)-Lactate. 2,4-Diketo-3-deoxy-L-fuconate + H2O <=> (S)-Lactate + Pyruvate (R10691, EC 3.7.1.26). Catalysed by 2,4-didehydro-3-deoxy-L-rhamnonate hydrolase: ToN1_23210, ToN1_43250.
* N-Succinyl-LL-2,6-diaminoheptanedioate <=> LL-2,6-Diaminoheptanedioate. N-Succinyl-LL-2,6-diaminoheptanedioate + H2O <=> Succinate + LL-2,6-Diaminoheptanedioate (R02734, EC 3.5.1.18). Catalysed by succinyl-diaminopimelate desuccinylase: dapE (ToN1_09630).
* LL-2,6-Diaminoheptanedioate <=> meso-2,6-Diaminoheptanedioate (R02735, EC 5.1.1.7). Catalysed by diaminopimelate epimerase: dapF (ToN1_30480).
* meso-2,6-Diaminoheptanedioate <=> L-Lysine. meso-2,6-Diaminoheptanedioate <=> L-Lysine + CO2 (R00451, EC 4.1.1.20). Catalysed by diaminopimelate decarboxylase: ToN1_15680, lysA (ToN1_21430).
* 4-Hydroxy-3-methoxy-benzaldehyde <=> Vanillate. 4-Hydroxy-3-methoxy-benzaldehyde + NAD+ + H2O <=> Vanillate + NADH + H+ (R05699, EC 1.2.1.67). Catalysed by vanillin dehydrogenase: hbd (ToN1_39380).
* L-Fuculose 1-phosphate <=> (S)-Lactaldehyde + Glycerone phosphate. L-Fuculose 1-phosphate <=> Glycerone phosphate + (S)-Lactaldehyde (R02262, EC 4.1.2.17). Catalysed by L-fuculose-phosphate aldolase: ToN1_18970.
* 2-Carboxy-2,5-dihydro-5-oxofuran-2-acetate <=> 3-Carboxy-cis,cis-muconate (R03307, EC 5.5.1.2). Catalysed by 3-carboxy-cis,cis-muconate cycloisomerase: ToN1_04150.
* 3-Hydroxy-3-(4-methylpent-3-en-1-yl)glutaryl-CoA <=> 7-Methyl-3-oxo-6-octenoyl-CoA. 3-Hydroxy-3-(4-methylpent-3-en-1-yl)glutaryl-CoA <=> 7-Methyl-3-oxo-6-octenoyl-CoA + Acetate (R08090, EC 4.1.3.4). Catalysed by hydroxymethylglutaryl-CoA lyase: ToN1_29920.
* 7-Methyl-3-oxo-6-octenoyl-CoA <=> 5-Methylhex-4-enoyl-CoA + Acetyl-CoA. 7-Methyl-3-oxo-6-octenoyl-CoA + CoA <=> 5-Methylhex-4-enoyl-CoA + Acetyl-CoA (R08091, EC 2.3.1.16). Catalysed by acetyl-CoA acyltransferase: ToN1_02610, ToN1_03670, ToN1_06090, ToN1_21710, ToN1_50340.
* (2E)-5-Methylhexa-2,4-dienoyl-CoA <=> 3-Hydroxy-5-methylhex-4-enoyl-CoA. (2E)-5-Methylhexa-2,4-dienoyl-CoA + H2O <=> 3-Hydroxy-5-methylhex-4-enoyl-CoA (R08093, EC 4.2.1.17). Catalysed by enoyl-CoA hydratase: ToN1_32680, paaF; 3-hydroxyacyl-CoA dehydrogenase / enoyl-CoA hydratase / 3-hydroxybutyryl-CoA epimerase: badK1, fadB.
* 3-Hydroxy-5-methylhex-4-enoyl-CoA <=> 5-Methyl-3-oxo-4-hexenoyl-CoA. 3-Hydroxy-5-methylhex-4-enoyl-CoA + NAD+ <=> 5-Methyl-3-oxo-4-hexenoyl-CoA + NADH + H+ (R08094, EC 1.1.1.35). Catalysed by 3-hydroxyacyl-CoA dehydrogenase / enoyl-CoA hydratase / 3-hydroxybutyryl-CoA epimerase: badK1, fadB.
* 5-Methyl-3-oxo-4-hexenoyl-CoA <=> 3-Methylcrotonyl-CoA. 5-Methyl-3-oxo-4-hexenoyl-CoA + CoA <=> 3-Methylcrotonyl-CoA + Acetyl-CoA (R08095, EC 2.3.1.16). Catalysed by acetyl-CoA acyltransferase: ToN1_02610, ToN1_03670, ToN1_06090, ToN1_21710, ToN1_50340.
* (S)-4-Hydroxymandelate <=> 4-Hydroxyphenylglyoxylate. (S)-4-Hydroxymandelate + Acceptor <=> 4-Hydroxyphenylglyoxylate + Reduced acceptor (R04160, EC 1.1.99.31). Catalysed by (S)-mandelate dehydrogenase: ToN1_43340.
* Chloranil <=> Tetrachlorohydroquinone. Tetrachlorohydroquinone + NAD+ <=> Chloranil + NADH + H+ (R11585, EC 1.1.1.404). Catalysed by tetrachlorobenzoquinone reductase: ToN1_02080.
* O-Phospho-L-serine <=> 3-Phosphonooxypyruvate. O-Phospho-L-serine + 2-Oxoglutarate <=> 3-Phosphonooxypyruvate + L-Glutamate (R04173, EC 2.6.1.52). Catalysed by phosphoserine aminotransferase: serC (ToN1_15290).
* 2,3,4,5-Tetrahydrodipicolinate <=> (2S,4S)-4-Hydroxy-2,3,4,5-tetrahydrodipicolinate. 2,3,4,5-Tetrahydrodipicolinate + NAD+ + H2O <=> (2S,4S)-4-Hydroxy-2,3,4,5-tetrahydrodipicolinate + NADH + H+ (R04198, EC 1.17.1.8). Catalysed by 4-hydroxy-tetrahydrodipicolinate reductase: dapB (ToN1_37900).
* 2,3,4,5-Tetrahydrodipicolinate <=> (2S,4S)-4-Hydroxy-2,3,4,5-tetrahydrodipicolinate. 2,3,4,5-Tetrahydrodipicolinate + NADP+ + H2O <=> (2S,4S)-4-Hydroxy-2,3,4,5-tetrahydrodipicolinate + NADPH + H+ (R04199, EC 1.17.1.8). Catalysed by 4-hydroxy-tetrahydrodipicolinate reductase: dapB.
* 2,3,4,5-Tetrahydrodipicolinate <=> N-Succinyl-2-L-amino-6-oxoheptanedioate. Succinyl-CoA + 2,3,4,5-Tetrahydrodipicolinate + H2O <=> CoA + N-Succinyl-2-L-amino-6-oxoheptanedioate (R04365, EC 2.3.1.117). Catalysed by 2,3,4,5-tetrahydropyridine-2,6-dicarboxylate N-succinyltransferase: dapD (ToN1_09610).
* N-Succinyl-LL-2,6-diaminoheptanedioate <=> N-Succinyl-2-L-amino-6-oxoheptanedioate. N-Succinyl-LL-2,6-diaminoheptanedioate + 2-Oxoglutarate <=> N-Succinyl-2-L-amino-6-oxoheptanedioate + L-Glutamate (R04475, EC 2.6.1.17). Catalysed by acetylornithine/N-succinyldiaminopimelate aminotransferase: argD (ToN1_36650); N-succinyldiaminopimelate aminotransferase: dapL (ToN1_09600).
* (1E,3E)-4-Hydroxybuta-1,3-diene-1,2,4-tricarboxylate <=> (1E)-4-Oxobut-1-ene-1,2,4-tricarboxylate. (1E)-4-Oxobut-1-ene-1,2,4-tricarboxylate <=> (1E,3E)-4-Hydroxybuta-1,3-diene-1,2,4-tricarboxylate (R07839, EC 5.3.2.8). Catalysed by 4-oxalomesaconate tautomerase: ToN1_04080, ToN1_04220.
* Ethanol <=> Acetaldehyde. Ethanol + 2 Ferricytochrome c <=> 2 Ferrocytochrome c + Acetaldehyde + 2 H+ (R05198, EC 1.1.2.8). Catalysed by alcohol dehydrogenase (cytochrome c): ToN1_41090, ToN1_41650.
* 2-Chloroethanol <=> Chloroacetaldehyde. 2-Chloroethanol + 2 Ferricytochrome c <=> Chloroacetaldehyde + 2 Ferrocytochrome c + 2 H+ (R05285, EC 1.1.2.8). Catalysed by alcohol dehydrogenase (cytochrome c): ToN1_41090, ToN1_41650.
* Chloroacetaldehyde <=> Chloroacetic acid. Chloroacetaldehyde + NAD+ + H2O <=> Chloroacetic acid + NADH + H+ (R05286, EC 1.2.1.3). Catalysed by aldehyde dehydrogenase (NAD+): iad, aldA3.
* Chloroacetic acid <=> Glycolate. Chloroacetic acid + H2O <=> Glycolate + Hydrochloric acid (R05287, EC 3.8.1.2, 3.8.1.3). Catalysed by 2-haloacid dehalogenase: ToN1_10940; haloacetate dehalogenase: ToN1_25970.
* trans-3-Chloro-2-propene-1-ol <=> trans-3-Chloroallyl aldehyde. trans-3-Chloro-2-propene-1-ol + NAD+ <=> trans-3-Chloroallyl aldehyde + NADH + H+ (R05233, EC 1.1.1.1). Catalysed by S-(hydroxymethyl)glutathione dehydrogenase / alcohol dehydrogenase: ToN1_40590.
* trans-3-Chloroallyl aldehyde <=> trans-3-Chloroacrylic acid. trans-3-Chloroallyl aldehyde + H2O <=> trans-3-Chloroacrylic acid + 2 H+ (R05237, EC 1.2.1.3). Catalysed by aldehyde dehydrogenase (NAD+): iad, aldA3.
* cis-3-Chloro-2-propene-1-ol <=> cis-3-Chloroallyl aldehyde. cis-3-Chloro-2-propene-1-ol + NAD+ <=> cis-3-Chloroallyl aldehyde + NADH + H+ (R05234, EC 1.1.1.1). Catalysed by S-(hydroxymethyl)glutathione dehydrogenase / alcohol dehydrogenase: ToN1_40590.
* cis-3-Chloroallyl aldehyde <=> cis-3-Chloroacrylic acid. cis-3-Chloroallyl aldehyde + H2O <=> cis-3-Chloroacrylic acid + 2 H+ (R05238, EC 1.2.1.3). Catalysed by aldehyde dehydrogenase (NAD+): iad, aldA3.
* Fluorene <=> Fluoren-9-ol. Fluorene + Oxygen + NADH + H+ <=> Fluoren-9-ol + NAD+ + H2O (R05422, EC 1.14.12.12, 1.14.12.-). Catalysed by naphthalene 1,2-dioxygenase ferredoxin component: ToN1_03800.
* Fluorene <=> (+)-(3S,4R)-cis-3,4-Dihydroxy-3,4-dihydrofluorene. Fluorene + Oxygen + NADH + H+ <=> (+)-(3S,4R)-cis-3,4-Dihydroxy-3,4-dihydrofluorene + NAD+ (R05423, EC 1.14.12.12). Catalysed by naphthalene 1,2-dioxygenase ferredoxin component: ToN1_03800.
* Ethylbenzene <=> Styrene. Ethylbenzene <=> Styrene + 2 H+ (R05424, EC 1.14.12.12). Catalysed by naphthalene 1,2-dioxygenase ferredoxin component: ToN1_03800.
* Phenylacetaldehyde <=> Phenylacetic acid. Phenylacetaldehyde + NAD+ + H2O <=> Phenylacetic acid + NADH + H+ (R02536, EC 1.2.1.39). Catalysed by phenylacetaldehyde dehydrogenase: ToN1_03920, aldA4 (ToN1_38410).
* Ethylbenzene <=> (S)-1-Phenylethanol. Ethylbenzene + Oxygen + NADH + H+ <=> (S)-1-Phenylethanol + NAD+ + H2O (R05425, EC 1.14.12.12). Catalysed by naphthalene 1,2-dioxygenase ferredoxin component: ToN1_03800.
* Acetophenone <=> 2-Hydroxyacetophenone. 2 Acetophenone + Oxygen <=> 2 2-Hydroxyacetophenone (R05427, EC 1.14.12.12). Catalysed by naphthalene 1,2-dioxygenase ferredoxin component: ToN1_03800.
* Benzoylacetyl-CoA <=> Benzoyl-CoA. Benzoylacetyl-CoA + CoA <=> Benzoyl-CoA + Acetyl-CoA (R05506, EC 2.3.1.16). Catalysed by acetyl-CoA acyltransferase: ToN1_02610, ToN1_03670, ToN1_06090, ToN1_21710, ToN1_50340.
* (S)-1-Phenylethanol <=> Acetophenone. (S)-1-Phenylethanol + Oxygen + NADH + H+ <=> Acetophenone + NAD+ + 2 H2O (R05426, EC 1.14.12.12). Catalysed by naphthalene 1,2-dioxygenase ferredoxin component: ToN1_03800.
* 3-(3-Hydroxyphenyl)propanoic acid <=> 3-(2,3-Dihydroxyphenyl)propanoate. 3-(3-Hydroxyphenyl)propanoic acid + Oxygen + NADH + H+ <=> 3-(2,3-Dihydroxyphenyl)propanoate + H2O + NAD+ (R06786, EC 1.14.13.127). Catalysed by 3-(3-hydroxy-phenyl)propionate hydroxylase: ToN1_22820, ToN1_43910.
* Phenylpropanoate <=> cis-3-(Carboxy-ethyl)-3,5-cyclo-hexadiene-1,2-diol. Phenylpropanoate + Oxygen + NADH + H+ <=> cis-3-(Carboxy-ethyl)-3,5-cyclo-hexadiene-1,2-diol + NAD+ (R06782, EC 1.14.12.19). Catalysed by 3-phenylpropionate/trans-cinnamate dioxygenase ferredoxin reductase component: ToN1_06160, ToN1_32260; 3-phenylpropionate/trans-cinnamate dioxygenase ferredoxin component: ToN1_09420.
* Ferulate <=> Feruloyl-CoA. Ferulate + CoA + ATP <=> Feruloyl-CoA + Products of ATP breakdown (R05744, EC 6.2.1.34). Catalysed by trans-feruloyl-CoA synthase: ToN1_09330.
* 1-Methylnaphthalene <=> cis-1,2-Dihydroxy-1,2-dihydro-8-methylnaphthalene. 1-Methylnaphthalene + Oxygen + NADH + H+ <=> cis-1,2-Dihydroxy-1,2-dihydro-8-methylnaphthalene + NAD+ (R06909, EC 1.14.12.12). Catalysed by naphthalene 1,2-dioxygenase ferredoxin component: ToN1_03800.
* 1-Hydroxymethylnaphthalene <=> 1-Naphthaldehyde. 1-Hydroxymethylnaphthalene + NAD+ <=> 1-Naphthaldehyde + NADH + H+ (R06917, EC 1.1.1.1). Catalysed by S-(hydroxymethyl)glutathione dehydrogenase / alcohol dehydrogenase: ToN1_40590.
* (2-Naphthyl)methanol <=> 2-Naphthaldehyde. (2-Naphthyl)methanol + NAD+ <=> 2-Naphthaldehyde + NADH + H+ (R06927, EC 1.1.1.1). Catalysed by S-(hydroxymethyl)glutathione dehydrogenase / alcohol dehydrogenase: ToN1_40590.
* (2-Naphthyl)methanol <=> cis-1,2-Dihydroxy-1,2-dihydro-7-hydroxymethylnaphthalene. (2-Naphthyl)methanol + Oxygen + NADH + H+ <=> cis-1,2-Dihydroxy-1,2-dihydro-7-hydroxymethylnaphthalene + NAD+ (R06930, EC 1.14.12.12). Catalysed by naphthalene 1,2-dioxygenase ferredoxin component: ToN1_03800.
* 2-Methylnaphthalene <=> cis-1,2-Dihydroxy-1,2-dihydro-7-methylnaphthalene. 2-Methylnaphthalene + Oxygen + NADH + H+ <=> cis-1,2-Dihydroxy-1,2-dihydro-7-methylnaphthalene + NAD+ (R06937, EC 1.14.12.12). Catalysed by naphthalene 1,2-dioxygenase ferredoxin component: ToN1_03800.
* 2-Phenylacetamide <=> Phenylacetic acid. 2-Phenylacetamide + H2O <=> Phenylacetic acid + Ammonia (R02540, EC 3.5.1.4). Catalysed by amidase: ToN1_50590.
* (S)-Mandelate <=> alpha-Oxo-benzeneacetic acid. (S)-Mandelate + FMN <=> alpha-Oxo-benzeneacetic acid + Reduced FMN (R07664, EC 1.1.99.31). Catalysed by (S)-mandelate dehydrogenase: ToN1_43340.
* Anthracene <=> Anthracene-cis-1,2-dihydrodiol. Anthracene + Oxygen + NADH + H+ <=> Anthracene-cis-1,2-dihydrodiol + NAD+ (R07704, EC 1.14.12.12). Catalysed by naphthalene 1,2-dioxygenase ferredoxin component: ToN1_03800.
* Nitrobenzene <=> Catechol. Nitrobenzene + Oxygen + NADH + H+ <=> Catechol + Nitrite + NAD+ (R07706, EC 1.14.12.23). Catalysed by naphthalene 1,2-dioxygenase ferredoxin component: ToN1_03800.
* 3-Hydroxy-5-oxohexanoate <=> 3-Hydroxy-5-oxohexanoyl-CoA. 3-Hydroxy-5-oxohexanoate + Acetyl-CoA <=> 3-Hydroxy-5-oxohexanoyl-CoA + Acetate (R07832, EC 2.8.3.8). Catalysed by acetate CoA/acetoacetate CoA-transferase alpha subunit: atoD (ToN1_03700); acetate CoA/acetoacetate CoA-transferase beta subunit: atoA (ToN1_03690).
* Benzamide <=> Benzoate. Benzamide + H2O <=> Benzoate + Ammonia (R05590, EC 3.5.1.4). Catalysed by amidase: ToN1_50590.
* Trinitrotoluene <=> 4-Hydroxylamino-2,6-dinitrotoluene. Trinitrotoluene + 2 NADPH + 2 H+ <=> 4-Hydroxylamino-2,6-dinitrotoluene + 2 NADP+ + H2O (R08014, EC 1.-.-.-). Catalysed by N-ethylmaleimide reductase: ToN1_43860, ToN1_47080.
* 2,4-Diamino-6-nitrotoluene <=> 2,4-Diamino-6-hydroxylaminotoluene (R08034, EC 1.12.99.6). Catalysed by anaerobic carbon-monoxide dehydrogenase iron sulfur subunit: ToN1_41790; hydrogenase large subunit: hybC (ToN1_25730); hydrogenase small subunit: ToN1_25700; uptake hydrogenase small subunit: hoxB (ToN1_25870); uptake hydrogenase large subunit: ToN1_25780, hoxC (ToN1_25880).
* Trinitrotoluene <=> 4-Hydroxylamino-2,6-dinitrotoluene. Trinitrotoluene + 2 NADH + 2 H+ <=> 4-Hydroxylamino-2,6-dinitrotoluene + 2 NAD+ + H2O (R08017, EC 1.-.-.-). Catalysed by N-ethylmaleimide reductase: ToN1_43860, ToN1_47080.
* Trinitrotoluene <=> 2-Hydroxylamino-4,6-dinitrotoluene. Trinitrotoluene + 2 NADH + 2 H+ <=> 2-Hydroxylamino-4,6-dinitrotoluene + 2 NAD+ + H2O (R08042, EC 1.-.-.-). Catalysed by N-ethylmaleimide reductase: ToN1_43860, ToN1_47080.
* Links (R)-(+)-Citronellal and Citronellate. (R)-(+)-Citronellal + NAD+ + H2O <=> Citronellate + NADH + H+ (R08087, EC 1.2.1.-). Catalysed by citronellol/citronellal dehydrogenase: ToN1_06880.
* Links (S)-(-)-Citronellal and Citronellate. (S)-(-)-Citronellal + NAD+ + H2O <=> Citronellate + NADH + H+ (R08096, EC 1.2.1.-). Catalysed by citronellol/citronellal dehydrogenase: ToN1_06880.
* Benzo[a]pyrene <=> Benzo[a]pyrene-cis-9,10-dihydrodiol. Benzo[a]pyrene + Oxygen + NADH + H+ <=> Benzo[a]pyrene-cis-9,10-dihydrodiol + NAD+ (R09159, EC 1.14.12.12). Catalysed by naphthalene 1,2-dioxygenase ferredoxin component: ToN1_03800.
* 2,4-Dinitrotoluene <=> 4-Methyl-5-nitrocatechol. 2,4-Dinitrotoluene + NADH + Oxygen + H+ <=> 4-Methyl-5-nitrocatechol + NAD+ + Nitrite (R09233, EC 1.14.12.24). Catalysed by naphthalene 1,2-dioxygenase ferredoxin component: ToN1_03800.
* 3,4-Didehydroadipyl-CoA semialdehyde <=> 3,4-Didehydroadipyl-CoA. 3,4-Didehydroadipyl-CoA semialdehyde + NADP+ + H2O <=> 3,4-Didehydroadipyl-CoA + NADPH + H+ (R09554, EC 1.2.1.77). Catalysed by 3,4-dehydroadipyl-CoA semialdehyde dehydrogenase: boxD (ToN1_26690).
* Links beta-Citronellol and (R)-(+)-Citronellal. beta-Citronellol + NAD+ <=> (R)-(+)-Citronellal + NADH + H+ (R10125, EC 1.1.1.-). Catalysed by citronellol/citronellal dehydrogenase: ToN1_06880.
* Links (-)-Citronellol and (S)-(-)-Citronellal. (-)-Citronellol + NAD+ <=> (S)-(-)-Citronellal + NADH + H+ (R10126, EC 1.1.1.-). Catalysed by citronellol/citronellal dehydrogenase: ToN1_06880.
* 2,4-Dimethylphenol <=> 4-Hydroxy-3-methylbenzaldehyde. 2,4-Dimethylphenol + 4 Oxidized azurin + H2O <=> 4-Hydroxy-3-methylbenzaldehyde + 4 Reduced azurin + 4 H+ (R11194, EC 1.17.9.1). Catalysed by 4-cresol dehydrogenase (hydroxylating) flavoprotein subunit: cmh; 4-cresol dehydrogenase (hydroxylating) cytochrome subunit: ToN1_39350.
* 3,24-Dioxocholest-4-en-26-oyl-CoA <=> 3-Oxochol-4-en-24-oyl-CoA. 3,24-Dioxocholest-4-en-26-oyl-CoA + CoA <=> 3-Oxochol-4-en-24-oyl-CoA + Propanoyl-CoA (R13467, EC 2.3.1.16). Catalysed by acetyl-CoA acyltransferase: ToN1_02610, ToN1_03670, ToN1_06090, ToN1_21710, ToN1_50340.
* 3,22-Dioxochol-4-en-24-oyl-CoA <=> 3-Oxopregnene-20-carboxyl-CoA. 3,22-Dioxochol-4-en-24-oyl-CoA + CoA <=> 3-Oxopregnene-20-carboxyl-CoA + Acetyl-CoA (R13471, EC 2.3.1.16). Catalysed by acetyl-CoA acyltransferase: ToN1_02610, ToN1_03670, ToN1_06090, ToN1_21710, ToN1_50340.
* 3-[(3aS,4S,5R,7aS)-5-Hydroxy-7a-methyl-1-oxooctahydro-1H-inden-4-yl]-3-oxopropanoyl-CoA <=> (3aS,4S,5R,7aS)-5-Hydroxy-7a-methyl-1-oxooctahydro-1H-indene-4-carboxyl-CoA + Acetyl-CoA. 3-[(3aS,4S,5R,7aS)-5-Hydroxy-7a-methyl-1-oxooctahydro-1H-inden-4-yl]-3-oxopropanoyl-CoA + CoA <=> (3aS,4S,5R,7aS)-5-Hydroxy-7a-methyl-1-oxooctahydro-1H-indene-4-carboxyl-CoA + Acetyl-CoA (R13479, EC 2.3.1.16). Catalysed by acetyl-CoA acyltransferase: ToN1_02610, ToN1_03670, ToN1_06090, ToN1_21710, ToN1_50340.
* 9-Carboxy-6-methyl-3,7-dioxononanoyl-CoA <=> 7-Carboxy-4-methyl-5-oxoheptanoyl-CoA. 9-Carboxy-6-methyl-3,7-dioxononanoyl-CoA + CoA <=> 7-Carboxy-4-methyl-5-oxoheptanoyl-CoA + Acetyl-CoA (R13483, EC 2.3.1.16). Catalysed by acetyl-CoA acyltransferase: ToN1_02610, ToN1_03670, ToN1_06090, ToN1_21710, ToN1_50340.
* 4-Nitrobenzoate <=> 4-Hydroxylaminobenzoate. 4-Nitrobenzoate + 2 NADPH + 2 H+ <=> 4-Hydroxylaminobenzoate + 2 NADP+ + H2O (R13557, EC 1.7.1.-). Catalysed by 4-nitrobenzoate reductase: ToN1_46790.

## Other genes on the map
* ToN1_04980: CoA-transferase family III protein [K01796; EC 5.1.99.4]
* ToN1_19930: CoA transferase family III protein [K01796; EC 5.1.99.4]
* ToN1_06170: [2Fe-2S] ferredoxin [K04755]
* fdx2 (ToN1_09670): [2Fe-2S] ferredoxin [K04755]
* fdx4 (ToN1_32470): [2Fe-2S] ferredoxin [K04755]
* ToN1_32490: Enoyl-CoA hydratase/isomerase [K28232; EC 4.2.1.-]

The pathway described above: Microbial metabolism in diverse environments - Aromatoleum petrolei
KEGG pathway apet01120

## Modules complete in this genome
* Toluene degradation, anaerobic, toluene => benzoyl-CoA (M00418)
* Pentose phosphate pathway, non-oxidative phase, fructose-6P => ribose-5P (M00007)
* Entner-Doudoroff pathway, glucose-6P => glyceraldehyde-3P + pyruvate (M00008)
* Denitrification, nitrate => nitrogen (M00529)
* Benzoyl-CoA degradation, benzoyl-CoA => 3-hydroxypimeloyl-CoA (M00541)
* Assimilatory nitrate reduction, nitrate => ammonia (M00531)
* Phosphate acetyltransferase-acetate kinase pathway, acetyl-CoA => acetate (M00579)
* CAM (Crassulacean acid metabolism), dark (M00168)
* Reductive pentose phosphate cycle (Calvin cycle) (M00165)
* Sulfide oxidation, sulfide => sulfur (M00985)

## Related pathways
* Glycolysis / Gluconeogenesis; Citrate cycle (TCA cycle); Pentose phosphate pathway; Fructose and mannose metabolism; Ascorbate and aldarate metabolism; Purine metabolism; Glycine, serine and threonine metabolism; Lysine biosynthesis; Lysine degradation; Tyrosine metabolism; Phenylalanine metabolism; Chlorocyclohexane and chlorobenzene degradation; Benzoate degradation; Inositol phosphate metabolism; Pyruvate metabolism; Xylene degradation; Toluene degradation; Polycyclic aromatic hydrocarbon degradation; Chloroalkane and chloroalkene degradation; Naphthalene degradation; Aminobenzoate degradation; Glyoxylate and dicarboxylate metabolism; Nitrotoluene degradation; Ethylbenzene degradation; Styrene degradation; Methane metabolism; Vitamin B6 metabolism; Nicotinate and nicotinamide metabolism; Pinene, camphor and geraniol degradation; Nitrogen metabolism; Sulfur metabolism; Caprolactam degradation; Steroid degradation
